One subsystem of SRR9274917.asm1 (Gibbons-Lab/2021_microbiome_course_data), a genome-scale metabolic model of an organism or community that the file does not name: 169 reactions and 110 genes (part 1 of 2).
The model file names no subsystems; reactions are grouped by the subsystem or pathway that their identifiers have in BiGG, VMH, KEGG or MetaCyc, so a group may be only a fragment of its pathway.

- 2-Phosphoglycolate [extracellular space] + H+ [extracellular space] ⇌ 2-Phosphoglycolate [cytosol] + H+ [cytosol]. 2 Phosphoglycolate transport inout via proton symport, no gene assigned. MetaNetX MNXR94822.
- 3 methylbutanoic acid [cytosol] + H+ [cytosol] ⇌ 3 methylbutanoic acid [extracellular space] + H+ [extracellular space]. 3 methylbutanoic acid transport H symport, no gene assigned.
- 4-Hydroxy-benzyl alcohol [extracellular space] ⇌ 4-Hydroxy-benzyl alcohol [cytosol]. MNXR68734, no gene assigned.
- Trans 4 Hydroxy L proline [extracellular space] ⇌ Trans 4 Hydroxy L proline [cytosol]. Trans-4-Hydroxy-L-proline transport (transport mechanism unknown - evidence from biolog data), no gene assigned.
- Acetoacetate [extracellular space] ⇌ Acetoacetate [cytosol]. Acetoacetate transport (transport mechanism unknown - evidence from biolog data), no gene assigned.
- N-Acetyl-D-glucosamine [extracellular space] + Phosphoenolpyruvate [cytosol] → N-Acetyl-D-glucosamine 6-phosphate [cytosol] + Pyruvate [cytosol]. N-Acetyl-D-glucosamine transport via PEP:Pyr PTS, encoded by k141_32_30 or k141_55_2 or (k141_32_30 and k141_55_2). MetaNetX MNXR95253.
- D-Galactose [extracellular space] + Phosphoenolpyruvate [cytosol] ⇌ D-Galactose 6-phosphate [cytosol] + Pyruvate [cytosol]. Galactose transport via PTS, encoded by k141_55_2.
- L-Alanine [extracellular space] + ATP [cytosol] + H2O [cytosol] → ADP [cytosol] + L-Alanine [cytosol] + H+ [cytosol] + Phosphate [cytosol]. L-alanine transport via ABC system, encoded by k141_115_101 or k141_46_33 or k141_48_9 or k141_61_2 or (k141_88_19 and k141_88_20 and k141_88_21 and k141_88_22). MetaNetX MNXR95703.
- Arbutin 6-phosphate [extracellular space] ⇌ Arbutin 6-phosphate [cytosol]. ARBT6Pt, no gene assigned.
- Arbutin [extracellular space] + Phosphoenolpyruvate [cytosol] → Arbutin 6-phosphate [cytosol] + Pyruvate [cytosol]. Arbutin transport via PEPPyr PTS, encoded by k141_55_2 or (k141_32_30 and k141_55_2). Rhea 34943, 34944; MetaNetX MNXR95932.
- L-Arabinose [extracellular space] + ATP [cytosol] + H2O [cytosol] → ADP [cytosol] + L-Arabinose [cytosol] + H+ [cytosol] + Phosphate [cytosol]. L-arabinose transport via ABC system (EC 3.6.3.17), encoded by k141_115_16 or (k141_115_112 and k141_15_12 and k141_56_3). MetaNetX MNXR95935.
- L-Arabinose [extracellular space] + H+ [extracellular space] → L-Arabinose [cytosol] + H+ [cytosol]. L-arabinose transport via proton symport, encoded by k141_15_12 or k141_32_29. MetaNetX MNXR95936.
- L-Ascorbate [extracellular space] + Phosphoenolpyruvate [cytosol] → L-ascorbate-6-phosphate [cytosol] + Pyruvate [cytosol]. L-ascorbate transport via PEP:Pyr PTS, encoded by k141_55_2.
- Arsenite [cytosol] ⇌ Arsenite [extracellular space]. Arsenite transport via diffusion (extracellular to cytoplasm), no gene assigned.
- L-Aspartate [extracellular space] + ATP [cytosol] + H2O [cytosol] → ADP [cytosol] + L-Aspartate [cytosol] + H+ [cytosol] + Phosphate [cytosol]. L-aspartate transport via ABC system (EC 3.6.3.21), encoded by k141_115_101 or k141_46_33 or k141_48_9 or k141_61_2 or (k141_46_33 and k141_61_2). Rhea 29039, 29040; MetaNetX MNXR96103.
- Beta-Alanine [extracellular space] + H+ [extracellular space] → Beta-Alanine [cytosol] + H+ [cytosol]. Beta Alanine transport in via proton symport, encoded by k141_52_10. Rhea 29459, 29460; MetaNetX MNXR96212.
- ATP [cytosol] + Biotin [extracellular space] + H2O [cytosol] → ADP [cytosol] + Biotin [cytosol] + H+ [cytosol] + Phosphate [cytosol]. Biotin ABC transporter, encoded by k141_104_6 and k141_67_3.
- ATP [cytosol] + Calcium [cytosol] + H2O [cytosol] → ADP [cytosol] + Calcium [extracellular space] + H+ [cytosol] + Phosphate [cytosol]. Calcium efflux  via ABC system (EC 3.6.3.8), encoded by k141_93_54. Rhea 18105, 18106; MetaNetX MNXR96435.
- ATP [cytosol] + Cadmium [cytosol] + H2O [cytosol] → ADP [cytosol] + Cadmium [extracellular space] + H+ [cytosol] + Phosphate [cytosol]. Cadmium transport out via ABC system (EC 3.6.3.3, 3.6.3.46), encoded by k141_44_65. Rhea 12132, 12133; MetaNetX MNXR96495.
- ATP [cytosol] + Cellobiose [extracellular space] + H2O [cytosol] → ADP [cytosol] + Cellobiose [cytosol] + H+ [cytosol] + Phosphate [cytosol]. Cellobiose transport via ATP transporter, encoded by k141_49_5 and k141_54_19 and k141_58_29. MetaNetX MNXR96587.
- ATP [cytosol] + Choline [extracellular space] + H2O [cytosol] → ADP [cytosol] + Choline [cytosol] + H+ [cytosol] + Phosphate [cytosol]. Choline transport via ABC system, encoded by k141_15_20 and k141_29_18 and k141_59_7. Rhea 38715, 38716; MetaNetX MNXR96691.
- ATP [cytosol] + Chsterol c [extracellular space] + H2O [cytosol] → ADP [cytosol] + Chsterol c [cytosol] + H+ [cytosol] + Phosphate [cytosol]. MNXR1163, no gene assigned.
- CoA [extracellular space] ⇌ CoA [cytosol]. COAt, no gene assigned. MetaNetX MNXR96815.
- Cytosine [extracellular space] + H+ [extracellular space] → Cytosine [cytosol] + H+ [cytosol]. Cytosine transport in via proton symport, encoded by k141_95_5 or k141_95_7. Rhea 29935, 29936; MetaNetX MNXR96929.
- ATP [cytosol] + L-Cysteine [extracellular space] + H2O [cytosol] → ADP [cytosol] + L-Cysteine [cytosol] + H+ [cytosol] + Phosphate [cytosol]. L-cysteine transport via ABC system (EC 3.6.3.21), encoded by k141_115_101 or k141_46_33 or k141_48_9 or k141_61_2 or (k141_46_33 and k141_46_35). Rhea 29783, 29784; MetaNetX MNXR97025.
- D-Alanine [extracellular space] + H+ [extracellular space] → D-Alanine [cytosol] + H+ [cytosol]. D-alanine transport via proton symport, encoded by k141_48_11 or k141_48_7. Rhea 28903, 28904; MetaNetX MNXR97135.
- Dextrin [extracellular space] + H+ [extracellular space] → Dextrin [cytosol] + H+ [cytosol]. Dextrin transport in via proton symport, no gene assigned. MetaNetX MNXR97260.
- Ala L asp L [extracellular space] + ATP [cytosol] + H2O [cytosol] → ADP [cytosol] + Ala L asp L [cytosol] + H+ [cytosol] + Phosphate [cytosol]. Dipeptide transport via ABC system  ala asp, encoded by k141_58_31 and k141_58_32 and k141_58_69. Rhea 37263, 37264; MetaNetX MNXR97467.
- ATP [cytosol] + Gly glu L [extracellular space] + H2O [cytosol] → ADP [cytosol] + Gly glu L [cytosol] + H+ [cytosol] + Phosphate [cytosol]. Dipeptide transport via ABC system  gly glu, encoded by k141_58_31 and k141_58_32 and k141_58_69. MetaNetX MNXR97468.
- ATP [cytosol] + H2O [cytosol] + Met L ala L C8H16N2O3S [extracellular space] → ADP [cytosol] + H+ [cytosol] + Met L ala L C8H16N2O3S [cytosol] + Phosphate [cytosol]. Dipeptide transport via ABC system  met ala, encoded by k141_58_31 and k141_58_32 and k141_58_69. MetaNetX MNXR97470.
- ATP [cytosol] + Gly asp L [extracellular space] + H2O [cytosol] → ADP [cytosol] + Gly asp L [cytosol] + H+ [cytosol] + Phosphate [cytosol]. Dipeptide transport via ABC system  gly asp, encoded by k141_58_31 and k141_58_32 and k141_58_69. MetaNetX MNXR142734.
- ATP [cytosol] + Gly pro L C7H12N2O3 [extracellular space] + H2O [cytosol] → ADP [cytosol] + Gly pro L C7H12N2O3 [cytosol] + H+ [cytosol] + Phosphate [cytosol]. Dipeptide transport via ABC system  gly pro L, encoded by k141_58_31 and k141_58_32 and k141_58_69. MetaNetX MNXR97472.
- ATP [cytosol] + Cys Gly [extracellular space] + H2O [cytosol] → ADP [cytosol] + Cys Gly [cytosol] + H+ [cytosol] + Phosphate [cytosol]. Dipeptide transport via ABC system  cgly, encoded by k141_58_31 and k141_58_32 and k141_58_69. MetaNetX MNXR96656.
- Ala L glu L [extracellular space] + ATP [cytosol] + H2O [cytosol] → ADP [cytosol] + Ala L glu L [cytosol] + H+ [cytosol] + Phosphate [cytosol]. Dipeptide transport via ABC system  ala glu, encoded by k141_58_31 and k141_58_32 and k141_58_69. MetaNetX MNXR97474.
- ATP [cytosol] + Gly asn L [extracellular space] + H2O [cytosol] → ADP [cytosol] + Gly asn L [cytosol] + H+ [cytosol] + Phosphate [cytosol]. Dipeptide transport via ABC system  gly asn, encoded by k141_58_31 and k141_58_32 and k141_58_69. MetaNetX MNXR97479.
- 5'-deoxyribose [cytosol] → 5'-deoxyribose [extracellular space]. 5-Deoxy-D-ribose transport by diffusion, no gene assigned.
- H+ [extracellular space] + D-Serine [extracellular space] → H+ [cytosol] + D-Serine [cytosol]. D-serine transport via proton symport, encoded by k141_48_11 or k141_48_7. MetaNetX MNXR97798.
- 1-deoxy-D-xylulose [extracellular space] ⇌ 1-deoxy-D-xylulose [periplasm]. 1-deoxy-d-xyluose transport, no gene assigned. Rhea 28446, 28447; MetaNetX MNXR97833.
- ATP [cytosol] + Fe2+ [extracellular space] + H2O [cytosol] → ADP [cytosol] + Fe2+ [cytosol] + H+ [cytosol] + Phosphate [cytosol]. Iron (II) transport via ABC system, encoded by k141_52_34 or k141_52_66 or k141_54_8 or k141_64_19. MetaNetX MNXR99504.
- ATP [cytosol] + Iron (Fe3+) [extracellular space] + H2O [cytosol] → ADP [cytosol] + Iron (Fe3+) [cytosol] + H+ [cytosol] + Phosphate [cytosol]. Iron (III) transport via ABC system (EC 3.6.3.30), encoded by k141_128_29 or k141_49_1 or k141_52_34 or k141_64_19 or k141_64_60 or k141_95_67. Rhea 12332, 12333; MetaNetX MNXR99525.
- Iron (Fe3+) [extracellular space] ⇌ Iron (Fe3+) [cytosol]. Ferric iron uptake, plasma membrane, encoded by k141_2_14. Rhea 34971, 34972; MetaNetX MNXR99522.
- ATP [cytosol] + 2 Citrate [extracellular space] + Iron (Fe3+) [extracellular space] + H2O [cytosol] → ADP [cytosol] + 2 Citrate [cytosol] + Iron (Fe3+) [cytosol] + H+ [cytosol] + Phosphate [cytosol]. Iron  III  dicitrate transport via ABC system, encoded by k141_46_23 or k141_64_19. MetaNetX MNXR99538.
- D-Fructose [extracellular space] + Phosphoenolpyruvate [cytosol] → D-Fructose 1-phosphate [cytosol] + Pyruvate [cytosol]. D-fructose transport via PEP:Pyr PTS, encoded by k141_55_2. MetaNetX MNXR99661.
- D-Fructose [periplasm] + H+ [periplasm] → D-Fructose [cytosol] + H+ [cytosol]. D-fructose transport in via proton symport (periplasm), encoded by k141_32_29. MetaNetX MNXR99664.
- ATP [cytosol] + Galactomannan(n=4 repeat units mannose, alpha-1,4 man) [extracellular space] + H2O [cytosol] → ADP [cytosol] + Galactomannan(n=4 repeat units mannose, alpha-1,4 man) [cytosol] + H+ [cytosol] + Phosphate [cytosol]. Galactomannan transport via ABC system, encoded by k141_115_118 and k141_58_29 and k141_58_30. MetaNetX MNXR99989.
- ATP [cytosol] + Galactomannan(n=6 repeat units mannose, alpha-1,4 man) [extracellular space] + H2O [cytosol] → ADP [cytosol] + Galactomannan(n=6 repeat units mannose, alpha-1,4 man) [cytosol] + H+ [cytosol] + Phosphate [cytosol]. Galactomannan transport via ABC system, encoded by k141_115_118 and k141_58_29 and k141_58_30. MetaNetX MNXR99994.
- Galactitol [extracellular space] + Phosphoenolpyruvate [cytosol] → Galactitol 1-phosphate [cytosol] + Pyruvate [cytosol]. Galactitol transport via PEP:Pyr PTS, encoded by k141_55_2. MetaNetX MNXR100018.
- ATP [cytosol] + D-Galactose [extracellular space] + H2O [cytosol] → ADP [cytosol] + D-Galactose [cytosol] + H+ [cytosol] + Phosphate [cytosol]. D-galactose transport via ABC system (EC 3.6.3.17), encoded by k141_61_14 or k141_96_4. MetaNetX MNXR100023.
- D-Galactose [extracellular space] + H+ [extracellular space] → D-Galactose [cytosol] + H+ [cytosol]. D galactose transport in via proton symport, encoded by k141_32_29 or k141_90_20. Rhea 29019, 29020; MetaNetX MNXR100026.
- D-Glucosamine [extracellular space] + Phosphoenolpyruvate [cytosol] → D-Glucosamine 6-phosphate [cytosol] + Pyruvate [cytosol]. D-glucosamine transport via PEP:Pyr PTS, encoded by k141_32_30 or k141_55_2. MetaNetX MNXR100034.
- ATP [cytosol] + D-Glucose [extracellular space] + H2O [cytosol] → ADP [cytosol] + D-Glucose [cytosol] + H+ [cytosol] + Phosphate [cytosol]. D-glucose transport via ABC system (EC 3.6.3.17), encoded by k141_96_4 or (k141_119_2 and k141_15_13) or (k141_119_2 and k141_44_17 and k141_93_47) or (k141_115_16 and k141_56_2 and k141_56_3 and k141_93_47). MetaNetX MNXR100236.
- D-Glucose [extracellular space] + Phosphoenolpyruvate [cytosol] → D-Glucose 6-phosphate [cytosol] + Pyruvate [cytosol]. D-glucose transport via PEP:Pyr PTS, encoded by k141_32_30 or k141_55_2 or (k141_32_30 and k141_55_2). MetaNetX MNXR100237.
- ATP [cytosol] + L-Glutamine [extracellular space] + H2O [cytosol] → ADP [cytosol] + L-Glutamine [cytosol] + H+ [cytosol] + Phosphate [cytosol]. L-glutamine transport via ABC system (EC 3.6.3.21), encoded by k141_115_101 or k141_125_37 or k141_46_33 or k141_48_9 or k141_61_2 or (k141_115_100 and k141_61_2) or (k141_115_101 and k141_46_34) or (k141_125_37 and k141_61_3) or (k141_46_33 and k141_46_34 and k141_46_35 and k141_46_36) or (k141_46_33 and k141_61_2 and k141_61_3 and k141_61_4). Rhea 29895, 29896; MetaNetX MNXR100258.
- ATP [cytosol] + Beta-1,3/1,4-glucan (Barley, n=6, Glc beta1->3,4 Glc) [extracellular space] + H2O [cytosol] → ADP [cytosol] + Beta-1,3/1,4-glucan (Barley, n=6, Glc beta1->3,4 Glc) [cytosol] + H+ [cytosol] + Phosphate [cytosol]. Glucan transport via ATP transporter, no gene assigned. MetaNetX MNXR100279.
- ATP [cytosol] + Beta-1,3/1,4-glucan (Barley, n=4, Glc beta1->3,4 Glc) [extracellular space] + H2O [cytosol] → ADP [cytosol] + Beta-1,3/1,4-glucan (Barley, n=4, Glc beta1->3,4 Glc) [cytosol] + H+ [cytosol] + Phosphate [cytosol]. Glucan transport via ATP transporter, no gene assigned. MetaNetX MNXR100280.
- ATP [cytosol] + L-Glutamate [extracellular space] + H2O [cytosol] → ADP [cytosol] + L-Glutamate [cytosol] + H+ [cytosol] + Phosphate [cytosol]. L-glutamate transport via ABC system (EC 3.6.3.21), encoded by k141_115_101 or k141_46_33 or k141_48_9 or k141_61_2 or (k141_115_100 and k141_61_2) or (k141_46_33 and k141_61_2). Rhea 29035, 29036; MetaNetX MNXR100299.
- ATP [cytosol] + Glycine betaine [extracellular space] + H2O [cytosol] → ADP [cytosol] + Glycine betaine [cytosol] + H+ [cytosol] + Phosphate [cytosol]. Glycine betaine transport via ABC system, encoded by k141_35_14 or k141_99_16 or (k141_15_20 and k141_29_18 and k141_59_7). Rhea 32783, 32784; MetaNetX MNXR100314.
- ATP [cytosol] + Glycerol 3-phosphate [extracellular space] + H2O [cytosol] → ADP [cytosol] + Glycerol 3-phosphate [cytosol] + H+ [cytosol] + Phosphate [cytosol]. Sn-Glycerol 3-phosphate transport via ABC system (EC 3.6.3.20), encoded by (k141_15_13 and k141_41_9 and k141_83_19) or (k141_15_13 and k141_44_16 and k141_93_47). Rhea 21668, 21669; MetaNetX MNXR100320.
- ATP [cytosol] + Glycine [periplasm] + H2O [cytosol] → ADP [cytosol] + Glycine [cytosol] + H+ [cytosol] + Phosphate [cytosol]. Glycine transport via ABC system, encoded by (k141_46_34 and k141_61_2 and k141_61_4) or (k141_88_19 and k141_88_20 and k141_88_21 and k141_88_22). MetaNetX MNXR100367.
- ATP [cytosol] + Reduced glutathione [extracellular space] + H2O [cytosol] → ADP [cytosol] + Reduced glutathione [cytosol] + H+ [cytosol] + Phosphate [cytosol]. Glutathione transport, encoded by k141_58_69 or (k141_46_33 and k141_46_35) or (k141_46_33 and k141_61_2) or (k141_58_30 and k141_58_69) or (k141_58_31 and k141_58_69) or (k141_115_116 and k141_115_117 and k141_58_29) or (k141_58_30 and k141_58_31 and k141_58_69).
- Hydrogen sulfide [cytosol] ⇌ Hydrogen sulfide [extracellular space]. H2s transport (diffusion), spontaneous (no gene). MetaNetX MNXR100494.
- Hydrogen [cytosol] ⇌ Hydrogen [extracellular space]. Hydrogen transport, no gene assigned. MetaNetX MNXR100495.
- ATP [cytosol] + H2O [cytosol] + Hexanesulfonate [extracellular space] → ADP [cytosol] + H+ [cytosol] + Hexanesulfonate [cytosol] + Phosphate [cytosol]. Hexanesulfonate transport via ABC system, encoded by k141_95_18. MetaNetX MNXR100620.
- 3-[(3aS,4S,5R,7aS)-5-hydroxy-7a-methyl-1-oxo-octahydro-1H-indene-4-carboxylate [extracellular space] ⇌ 3-[(3aS,4S,5R,7aS)-5-hydroxy-7a-methyl-1-oxo-octahydro-1H-indene-4-carboxylate [cytosol]. THIA Transport, no gene assigned.
- ATP [cytosol] + H2O [cytosol] + L-Histidine [extracellular space] → ADP [cytosol] + H+ [cytosol] + L-Histidine [cytosol] + Phosphate [cytosol]. L-histidine transport via ABC system (EC 3.6.3.21), encoded by k141_115_101 or k141_46_33 or k141_48_9 or k141_61_2. Rhea 29891, 29892; MetaNetX MNXR100644.
- H+ [extracellular space] + L-Histidine [extracellular space] → H+ [cytosol] + L-Histidine [cytosol]. L histidine reversible transport via proton symport, encoded by k141_52_10. Rhea 37047, 37048; MetaNetX MNXR100645.
- 4-Amino-5-hydroxymethyl-2-methylpyrimidine [extracellular space] + ATP [cytosol] + H2O [cytosol] → 4-Amino-5-hydroxymethyl-2-methylpyrimidine [cytosol] + ADP [cytosol] + H+ [cytosol] + Phosphate [cytosol]. Hydroxymethl pyrimidine phosphate ABC transport, encoded by k141_39_17.
- Indole 3 acetaldehyde [cytosol] ⇌ Indole 3 acetaldehyde [extracellular space]. Indoleacetaldehyde transport  extracellular, no gene assigned. MetaNetX MNXR100791.
- ATP [cytosol] + H2O [cytosol] + L-Isoleucine [extracellular space] → ADP [cytosol] + H+ [cytosol] + L-Isoleucine [cytosol] + Phosphate [cytosol]. L-isoleucine transport via ABC system, encoded by k141_115_101 or k141_46_33 or k141_48_9 or k141_61_2 or (k141_88_19 and k141_88_20 and k141_88_21 and k141_88_22). Rhea 29819, 29820; MetaNetX MNXR100821.
- H+ [extracellular space] + L-Isoleucine [extracellular space] → H+ [cytosol] + L-Isoleucine [cytosol]. L isoleucine reversible transport via proton symport, encoded by k141_110_64 or k141_128_21 or (k141_128_20 and k141_128_21). MetaNetX MNXR100822.
- Myo-Inositol [extracellular space] ⇌ Myo-Inositol [cytosol]. Myo-Inositol transport (transport mechanism unknown - evidence from biolog data), no gene assigned.
- ATP [cytosol] + H2O [cytosol] + Myo-Inositol [extracellular space] → ADP [cytosol] + H+ [cytosol] + Myo-Inositol [cytosol] + Phosphate [cytosol]. Inositol transport in via ABC transport, encoded by k141_93_47. MetaNetX MNXR100846.
- H+ [extracellular space] + Myo-Inositol [extracellular space] → H+ [cytosol] + Myo-Inositol [cytosol]. Inositol transport in via proton symport, encoded by k141_32_29 or k141_58_39. MetaNetX MNXR100841.
- ATP [cytosol] + H2O [cytosol] + Lactose [extracellular space] → ADP [cytosol] + H+ [cytosol] + Lactose [cytosol] + Phosphate [cytosol]. Lactose transport via ABC system (import), encoded by (k141_115_107 and k141_41_9) or (k141_119_2 and k141_15_13). MetaNetX MNXR101024.
- L-Cysteate [extracellular space] + ATP [cytosol] + H2O [cytosol] → L-Cysteate [cytosol] + ADP [cytosol] + H+ [cytosol] + Phosphate [cytosol]. Cysteate transport via ABC system, encoded by k141_95_18. MetaNetX MNXR101033.
- ATP [cytosol] + H2O [cytosol] + L-Leucine [extracellular space] → ADP [cytosol] + H+ [cytosol] + L-Leucine [cytosol] + Phosphate [cytosol]. L-leucine transport via ABC system, encoded by k141_115_101 or k141_46_33 or k141_48_9 or k141_61_2 or (k141_88_19 and k141_88_20 and k141_88_21 and k141_88_22). Rhea 29807, 29808; MetaNetX MNXR101054.
- L-Leucine [periplasm] + Sodium [periplasm] ⇌ L-Leucine [cytosol] + Sodium [cytosol]. L-leucine transport in via sodium symport, encoded by k141_110_64. Rhea 29263, 29264; MetaNetX MNXR101056.
- H+ [extracellular space] + L-Leucine [extracellular space] → H+ [cytosol] + L-Leucine [cytosol]. L leucine reversible transport via proton symport, encoded by k141_110_64 or k141_128_21 or k141_34_8 or (k141_128_20 and k141_128_21). MetaNetX MNXR101055.
- H+ [extracellular space] + Lipoate [extracellular space] → H+ [cytosol] + Lipoate [cytosol]. Lipoate transport via proton symport, encoded by k141_115_57.
- ATP [cytosol] + H2O [cytosol] + Laminaribiose [extracellular space] → ADP [cytosol] + H+ [cytosol] + Laminaribiose [cytosol] + Phosphate [cytosol]. Laminoribiose transport via ABC-transporter, encoded by k141_96_4. MetaNetX MNXR101099.
- ATP [cytosol] + H2O [cytosol] + Maltoheptaose [extracellular space] → ADP [cytosol] + H+ [cytosol] + Maltoheptaose [cytosol] + Phosphate [cytosol]. MALTHPabc, encoded by k141_119_2 and k141_44_17 and k141_93_47. MetaNetX MNXR101352.
- ATP [cytosol] + H2O [cytosol] + Maltohexaose [extracellular space] → ADP [cytosol] + H+ [cytosol] + Maltohexaose [cytosol] + Phosphate [cytosol]. Maltohexaose transport via ABC system, encoded by k141_115_112 and k141_15_12 and k141_15_13 and k141_93_47. MetaNetX MNXR101353.
- ATP [cytosol] + H2O [cytosol] + Maltotriose [extracellular space] → ADP [cytosol] + H+ [cytosol] + Maltotriose [cytosol] + Phosphate [cytosol]. Maltotriose transport via ABC system (EC 3.6.3), encoded by k141_15_13 or k141_96_4 or (k141_115_112 and k141_15_12 and k141_15_13 and k141_93_47). MetaNetX MNXR101358.
- ATP [cytosol] + H2O [cytosol] + Maltose [extracellular space] → ADP [cytosol] + H+ [cytosol] + Maltose [cytosol] + Phosphate [cytosol]. Maltose transport via ABC system (EC 3.6.3.19), encoded by k141_15_13 or k141_93_47 or k141_96_4 or (k141_119_2 and k141_15_13) or (k141_15_12 and k141_15_13) or (k141_15_13 and k141_56_2) or (k141_115_112 and k141_15_12 and k141_15_13) or (k141_119_2 and k141_44_17 and k141_93_47) or (k141_44_15 and k141_44_16 and k141_44_17) or (k141_115_16 and k141_56_2 and k141_56_3 and k141_93_47). Rhea 22132, 22133; MetaNetX MNXR101362.

Subsystem: Transport